Protein export - Brucella abortus A13334
KEGG pathway baa03060
Organism: Brucella abortus A13334 (Prokaryotes > Bacteria > Alphaproteobacteria > Brucella)
Derived from the reference map by orthology, which does not show that the pathway is active here.
Class: Genetic Information Processing > Folding, sorting and degradation

Genes
- BAA13334_I02033: preprotein translocase, SecY subunit [K03076]
- BAA13334_I01983: preprotein translocase, SecE subunit [K03073]
- BAA13334_I02160: preprotein translocase, SecG subunit [K03075]
- BAA13334_I01863: SecD/SecF family protein-export membrane protein [K12257]
- BAA13334_I02548: protein-export membrane protein SecD [K12257]
- BAA13334_I02549: preprotein translocase, YajC subunit [K03210]
- BAA13334_II01750: preprotein translocase YidC subunit [K03217]
- BAA13334_I00879: preprotein translocase, SecA subunit [K03070; EC 7.4.2.8]
- BAA13334_I00677: protein-export protein SecB [K03071]
- BAA13334_I01064: signal recognition particle protein [K03106; EC 3.6.5.4]
- BAA13334_I00897: signal recognition particle receptor [K03110]
- BAA13334_I02564: sec-independent protein translocase TatA [K03116]
- BAA13334_I02562: sec-independent translocase [K03117]
- BAA13334_I02560: sec-independent protein translocase TatC [K03118]
- BAA13334_I02905: Bacterial signal peptidase S26A [K03100; EC 3.4.21.89]
- BAA13334_I00228: signal peptidase II [K03101; EC 3.4.23.36]
